SRR9220528.asm1 (Gibbons-Lab/2021_microbiome_course_data): Membrane Lipid Metabolism
Organism: an organism or community that the file does not name
25 reactions and 10 genes.
The model file names no subsystems; reactions are grouped by the subsystem or pathway that their identifiers have in BiGG, VMH, KEGG or MetaCyc, so a group may be only a fragment of its pathway.

1. Acetyl-CoA acyltransferase (hexadecanoyl-CoA), (r)
   3-Oxooctadecanoyl-CoA + CoA ⇌ Acetyl-CoA + Palmitoyl-CoA (n-C16:0CoA)  (cytosol)
   Genes: k141_43_48

2. Acetyl-CoA C-acetyltransferase, EC 2.3.1.9
   2 Acetyl-CoA ⇌ Acetoacetyl-CoA + CoA  (cytosol)
   Genes: k141_43_48

3. 3-hydroxyacyl-CoA dehydrogenase (acetoacetyl-CoA), EC 1.1.1.35
   Acetoacetyl-CoA + H+ + NADH ⇌ (S)-3-Hydroxybutanoyl-CoA + NAD+  (cytosol)
   Genes: k141_54_40

4. 3-hydroxyacyl-CoA dehydratase (3-hydroxybutanoyl-CoA), EC 4.2.1.150, 4.2.1.17, 4.2.1.55
   (S)-3-Hydroxybutanoyl-CoA ⇌ Crotonoyl-CoA + H2O  (cytosol)
   Genes: k141_31_8

5. Acetyl-CoA C-acyltransferase (butanoyl-CoA) (r), EC 2.3.1.16, 2.3.1.9
   Acetyl-CoA + Butanoyl-CoA ⇌ 3-Oxohexanoyl-CoA + CoA  (cytosol)
   Genes: k141_43_48

6. Acetyl-CoA C-acyltransferase (hexanoyl-CoA) (r), EC 2.3.1.9
   Acetyl-CoA + Hexanoyl-CoA (n-C6:0CoA) ⇌ 3-Oxooctanoyl-CoA + CoA  (cytosol)
   Genes: k141_43_48

7. Acetyl-CoA C-acyltransferase (octanoyl-CoA) (r), EC 2.3.1.16, 2.3.1.9
   Acetyl-CoA + Octanoyl-CoA (n-C8:0CoA) ⇌ 3-Oxodecanoyl-CoA + CoA  (cytosol)
   Genes: k141_43_48

8. Acetyl-CoA C-acyltransferase (decanoyl-CoA) (r), EC 2.3.1.9
   Acetyl-CoA + Decanoyl-CoA (n-C10:0CoA) ⇌ 3-Oxododecanoyl-CoA + CoA  (cytosol)
   Genes: k141_43_48

9. Acetyl-CoA C-acyltransferase (dodecanoyl-CoA) (r), EC 2.3.1.16, 2.3.1.9
   Acetyl-CoA + Dodecanoyl-CoA (n-C12:0CoA) ⇌ 3-Oxotetradecanoyl-CoA + CoA  (cytosol)
   Genes: k141_43_48

10. Acetyl-CoA C-acyltransferase (tetradecanoyl-CoA) (r), EC 2.3.1.155, 2.3.1.16, 2.3.1.9
   Acetyl-CoA + Tetradecanoyl-CoA (n-C14:0CoA) ⇌ 3-Oxohexadecanoyl-CoA + CoA  (cytosol)
   Genes: k141_43_48

11. Acetyl-CoA carboxylase, EC 6.4.1.2
   Acetyl-CoA + ATP + Bicarbonate → ADP + H+ + Malonyl CoA + Phosphate  (cytosol)
   Genes: k141_13_18 or k141_8_35 or k141_8_36 or k141_8_37 or (k141_8_35 and k141_8_37) or (k141_8_36 and k141_8_37) or (k141_8_35 and k141_8_36 and k141_8_37 and k141_8_39) or (k141_13_18 and k141_8_35 and k141_8_36 and k141_8_37 and k141_8_39)

12. Malonyl-CoA-ACP transacylase, EC 2.3.1.-, 2.3.1.0, 2.3.1.39, 2.3.1.85, 2.3.1.86
   Acyl carrier protein + Malonyl CoA ⇌ CoA + Malonyl-[acyl-carrier protein]  (cytosol)
   Genes: k141_54_72 or k141_8_42 or (k141_54_72 and k141_8_42)

13. Acetyl-CoA C-acyltransferase (3-oxovaleryl-CoA)
   Acetyl-CoA + Propanoyl-CoA ⇌ 3-Ocopentanoyl-CoA + CoA  (cytosol)
   Genes: k141_43_48

14. 3-hydroxyacyl-CoA dehydrogenase (3-hydroxyacyl-CoA dehydrogenase (3-oxovaleryl-CoA))
   3-Ocopentanoyl-CoA + H+ + NADH ⇌ 3-Hydroxypentoyl-CoA + NAD+  (cytosol)

15. 3-hydroxyacyl-CoA dehydratase (3-hydroxypentanoyl-CoA)
   3-Hydroxypentoyl-CoA ⇌ H2O + Pent-2-enoyl-CoA  (cytosol)
   Genes: k141_31_8

16. 3-cis-2-trans-enoyl-CoA isomerase, EC 5.3.3.8
   Tetradecenoyl-CoA (n-C14:1CoA) ⇌ Trans-Tetradec-2-enoyl-CoA  (cytosol)
   Genes: k141_31_8

17. 3-hydroxyacyl-CoA dehydratase (3-hydroxytetradecanoyl-CoA), EC 4.2.1.17, 4.2.1.74
   (S)-3-Hydroxytetradecanoyl-CoA ⇌ H2O + Trans-Tetradec-2-enoyl-CoA  (cytosol)
   Genes: k141_31_8

18. 3-cis-2-trans-enoyl-CoA isomerase, EC 5.3.3.8
   Hexadecenoyl-CoA (n-C16:1CoA) ⇌ Trans-Hexadec-2-enoyl-CoA  (cytosol)
   Genes: k141_31_8

19. 3-hydroxyacyl-CoA dehydratase (3-hydroxyhexadecanoyl-CoA), EC 4.2.1.17, 4.2.1.74
   (S)-3-Hydroxyhexadecanoyl-CoA ⇌ H2O + Trans-Hexadec-2-enoyl-CoA  (cytosol)
   Genes: k141_31_8

20. 3-cis-2-trans-enoyl-CoA isomerase, EC 5.3.3.8
   Octadecenoyl-CoA (n-C18:1CoA) ⇌ Trans-Octadec-2-enoyl-CoA  (cytosol)
   Genes: k141_31_8

21. 3-hydroxyacyl-CoA dehydratase (3-hydroxyoctadecanoyl-CoA), EC 4.2.1.134, 4.2.1.17
   (S)-3-Hydroxyoctadecanoyl-CoA ⇌ H2O + Trans-Octadec-2-enoyl-CoA  (cytosol)
   Genes: k141_31_8

22. 3-hydroxyacyl-CoA dehydratase (3-hydroxyhexanoyl-CoA), EC 4.2.1.17, 4.2.1.74
   (S)-3-Hydroxyhexanoyl-CoA ⇌ H2O + Trans-Hex-2-enoyl-CoA  (cytosol)
   Genes: k141_31_8

23. 3-hydroxyacyl-CoA dehydratase (3-hydroxyoctanoyl-CoA), EC 4.2.1.17, 4.2.1.74
   (S)-3-Hydroxyoctanoyl-CoA ⇌ H2O + Trans-Oct-2-enoyl-CoA  (cytosol)
   Genes: k141_31_8

24. 3-hydroxyacyl-CoA dehydratase (3-hydroxydecanoyl-CoA), EC 4.2.1.17, 4.2.1.74
   (S)-3-Hydroxydecanoyl-CoA ⇌ Trans-Dec-2-enoyl-CoA + H2O  (cytosol)
   Genes: k141_31_8

25. 3-hydroxyacyl-CoA dehydratase (3-hydroxydodecanoyl-CoA), EC 4.2.1.17, 4.2.1.74
   (S)-3-Hydroxydodecanoyl-CoA ⇌ Trans-Dodec-2-enoyl-CoA + H2O  (cytosol)
   Genes: k141_31_8

Genes: k141_43_48, k141_13_18, k141_8_35, k141_8_36, k141_8_37, k141_8_39, k141_31_8, k141_54_40, k141_54_72, k141_8_42